Propanoate metabolism in Salmonella enterica subsp enterica serovar Montevideo str 19N
Subsystem of AGORA2 Salmonella enterica subsp enterica serovar Montevideo str 19N, a genome-scale metabolic model of Salmonella enterica subsp enterica serovar Montevideo str 19N, version 2.01. It holds 16 reactions and 37 genes.

reaction | equation | compartment | EC | gene rule | PMID
S Propane 1 2 diol dehydratase | (S)-propane-1,2-diol → Water + Propanal | cytosol | 4.2.1.28 | (SEEM19N_RS03080 or WP_001256884.1) or (WP_001090597.1 or SEEM19N_RS03070) or (WP_000405048.1 or SEEM19N_RS03075) | -
2-Hydroxybutyrate:NAD+ Oxidoreductase | 2-Hydroxybutyrate + Nicotinamide adenine dinucleotide ⇌ 2-Oxobutanoate + proton + Nicotinamide adenine dinucleotide - reduced | cytosol | 1.1.1.27 | SEEM19N_RS02845 | -
2-Oxobutanoate formate lyase | 2-Oxobutanoate + Coenzyme A → Formate + Propanoyl-CoA | cytosol | 2.3.1.54 | (SEEM19N_RS18530 or SEEM19N_RS15745 or SEEM19N_RS17640) or SEEM19N_RS18530 | -
2-Methylcitrate Synthase | Water + Oxaloacetate + Propanoyl-CoA → 2-methylcitrate(3-) + Coenzyme A + proton | cytosol | 2.3.3.5 | (SEEM19N_RS05280 or WP_001285878.1) or SEEM19N_RS08475 | -
2-methylcitrate dehydratase | 2-methylcitrate(3-) → (Z)-but-2-ene-1,2,3-tricarboxylate + Water | cytosol | 4.2.1.79 | SEEM19N_RS05285 or WP_000107081.1 | -
2-methylisocitrate dehydratase | (Z)-but-2-ene-1,2,3-tricarboxylate + Water → (2S,3R)-3-hydroxybutane-1,2,3-tricarboxylate | cytosol | 4.2.1.99 | - | -
methylisocitrate lyase | (2S,3R)-3-hydroxybutane-1,2,3-tricarboxylate ⇌ Pyruvate + Succinate | cytosol | 4.1.3.30 | WP_000052223.1 or SEEM19N_RS05275 | -
Malonyl CoA pyruvate carboxytransferase | Malonyl-CoA + Pyruvate ⇌ Acetyl-CoA + Oxaloacetate | cytosol | - | SEEM19N_RS09830 | -
S 2 Methyl 3 oxopropanoyl CoA pyruvate carboxyltransferase | (S)-methylmalonyl-CoA(5-) + Pyruvate ⇌ Oxaloacetate + Propanoyl-CoA | cytosol | - | SEEM19N_RS09830 | -
Phosphate acetyltransferase | hydrogenphosphate + Propanoyl-CoA → Coenzyme A + Propanoyl phosphate | cytosol | 2.3.1.8 | WP_000582934.1 or WP_000086692.1 or SEEM19N_RS11295 | -
Propionate kinase | ADP + Propanoyl phosphate ⇌ ATP + Propionate | cytosol | 2.7.2.1 | (WP_000120646.1 or WP_000095689.1 or SEEM19N_RS18525 or SEEM19N_RS11300) or (WP_001001855.1 or SEEM19N_RS18525) or SEEM19N_RS02995 or (WP_001001855.1 or SEEM19N_RS18525) | -
Acetate Coenzyme A Ligase (ADP-Forming) | ATP + Coenzyme A + Propionate → ADP + hydrogenphosphate + Propanoyl-CoA | cytosol | 6.2.1.13 | (SEEM19N_RS08835 or WP_000083873.1) and (WP_000010208.1 or SEEM19N_RS05290) | -
Acetyl Coenzyme A Synthase (Propionate) | ATP + Coenzyme A + Propionate → AMP + Propanoyl-CoA + Diphosphate | cytosol | 6.2.1.17 | WP_000010208.1 or SEEM19N_RS05290 | -
3-Hydroxypropionate Dehydrogenase | 3-hydroxypropionate + Nicotinamide adenine dinucleotide ⇌ proton + 3-oxopropanoate + Nicotinamide adenine dinucleotide - reduced | cytosol | 1.1.1.59 | SEEM19N_RS04105 | -
3-Oxopropanoate:NADP+ oxidoreductase (decarboxylating, CoA-acetylating) | Coenzyme A + 3-oxopropanoate + Nicotinamide adenine dinucleotide phosphate ⇌ proton + Malonyl-CoA + Nicotinamide adenine dinucleotide phosphate - reduced | cytosol | - | SEEM19N_RS12680 or WP_000799940.1 or WP_001289142.1 | -
Acetoacetyl Coenzyme A:Acetate Coa-Transferase | Acetoacetate + ATP + Coenzyme A → Acetoacetyl-CoA + AMP + Diphosphate | cytosol | 6.2.1.16 | unknown gene and (WP_000758418.1 or SEEM19N_RS03805) | -